# Cardiolipin Biosynthesis CL(16:0/18:1(9Z)/18:2(9Z,12Z)/20:5(5Z,8Z,11Z,14Z,17Z)) (SMP0206235)

Organism: Homo sapiens
Category: Metabolite Pathway / Metabolic

## Description
Cardiolipin (CL) is an important component of the inner mitochondrial membrane where it constitutes about 20% of the total lipid composition. It is essential for the optimal function of numerous enzymes that are involved in mitochondrial energy metabolism (Wikipedia). Cardiolipin biosynthesis occurs mainly in the mitochondria, but there also exists an alternative synthesis route for CDP-diacylglycerol that takes place in the endoplasmic reticulum. This second route may supplement this pathway. All membrane-localized enzymes are coloured dark green in the image. First, dihydroxyacetone phosphate (or glycerone phosphate) from glycolysis is used by the cytosolic enzyme glycerol-3-phosphate dehydrogenase [NAD(+)] to synthesize sn-glycerol 3-phosphate. Second, the mitochondrial outer membrane enzyme glycerol-3-phosphate acyltransferase esterifies an acyl-group to the sn-1 position of sn-glycerol 3-phosphate to form 1-acyl-sn-glycerol 3-phosphate (lysophosphatidic acid or LPA). Third, the enzyme 1-acyl-sn-glycerol-3-phosphate acyltransferase converts LPA into phosphatidic acid (PA or 1,2-diacyl-sn-glycerol 3-phosphate) by esterifying an acyl-group to the sn-2 position of the glycerol backbone. PA is then transferred to the inner mitochondrial membrane to continue cardiolipin synthesis. Fourth, magnesium-dependent phosphatidate cytidylyltransferase catalyzes the conversion of PA into CDP-diacylglycerol. Fifth, CDP-diacylglycerol--glycerol-3-phosphate 3-phosphatidyltransferase synthesizes phosphatidylglycerophosphate (PGP). Sixth, phosphatidylglycerophosphatase and protein-tyrosine phosphatase dephosphorylates PGP to form phosphatidylglycerol (PG). Last, cardiolipin synthase catalyzes the synthesis of cardiolipin by transferring a phosphatidyl group from a second CDP-diacylglycerol to PG. It requires a divalent metal cation cofactor.

## Reactions among these elements
1. Dihydroxyacetone phosphate + NADH => Glycerol 3-phosphate + NAD; catalyst: Glycerol-3-phosphate dehydrogenase [NAD(+)], cytoplasmic (GPD1)
2. LysoPA(16:0/0:0) + Oleoyl-CoA => PA(16:0/18:1(9Z)) + Coenzyme A; catalyst: 1-Acyl-sn-glycerol-3-phosphate acyltransferase epsilon (AGPAT5)
3. Cytidine triphosphate + PA(16:0/18:1(9Z)) => Pyrophosphate + CDP-DG(16:0/18:1(9Z)); catalyst: Phosphatidate cytidylyltransferase 2 (CDS2)
4. CDP-DG(16:0/18:1(9Z)) + Glycerol 3-phosphate => PGP(16:0/18:1(9Z)) + Cytidine monophosphate; catalyst: CDP-diacylglycerol--glycerol-3-phosphate 3-phosphatidyltransferase, mitochondrial (PGS1)

## Proteins
Glycerol-3-phosphate dehydrogenase [NAD(+)], cytoplasmic (GPD1, P21695); 1-Acyl-sn-glycerol-3-phosphate acyltransferase epsilon (AGPAT5, Q9NUQ2); Phosphatidate cytidylyltransferase 2 (CDS2, O95674); CDP-diacylglycerol--glycerol-3-phosphate 3-phosphatidyltransferase, mitochondrial (PGS1, Q32NB8); Phosphatidylglycerophosphatase and protein-tyrosine phosphatase 1 (PTPMT1, Q8WUK0); Cardiolipin synthase (CRLS1, Q9UJA2); Glycerol-3-phosphate acyltransferase

## Genes in the diagram
GPAM

## Metabolites
CDP-DG(16:0/18:1(9Z)); CDP-DG(18:2(9Z,12Z)/20:5(5Z,8Z,11Z,14Z,17Z)); CL(16:0/18:1(9Z)/18:2(9Z,12Z)/20:5(5Z,8Z,11Z,14Z,17Z)); Coenzyme A; Cytidine monophosphate; Cytidine triphosphate; Dihydroxyacetone phosphate; Glycerol 3-phosphate; Hydrogen Ion; LysoPA(16:0/0:0); NAD; NADH; Oleoyl-CoA; PA(16:0/18:1(9Z)); PG(16:0/16:0); PGP(16:0/18:1(9Z)); Phosphate; Pyrophosphate; Water

## References
PMID 16678169, PMID 21173190, PMID 22409430, PMID 18238778, PMID 16460752, PMID 24549054, PMID 7772607, PMID 14702039, PMID 17974005